One subsystem of AGORA2 Acinetobacter baumannii ABNIH5, a genome-scale metabolic model of Acinetobacter baumannii ABNIH5, version 2.01: 8 reactions and 11 genes.

reaction | equation | compartment | EC | gene rule | PMID
acetyl-CoA C-acyltransferase (butanoyl-CoA) (r) | Acetyl-CoA + Butanoyl-CoA ⇌ 3-Oxohexanoyl-CoA + Coenzyme A | cytosol | 2.3.1.16 | (Acinetobacter_baumannii_ABNIH5__.RAST.CDS.424 or Acinetobacter_baumannii_ABNIH5__.RAST.CDS.2827 or Acinetobacter_baumannii_ABNIH5__.RAST.CDS.587 or Acinetobacter_baumannii_ABNIH5__.RAST.CDS.1231 or Acinetobacter_baumannii_ABNIH5__.RAST.CDS.2837) or (Acinetobacter_baumannii_ABNIH5__.RAST.CDS.724 or Acinetobacter_baumannii_ABNIH5__.RAST.CDS.3137 or Acinetobacter_baumannii_ABNIH5__.RAST.CDS.1231 or Acinetobacter_baumannii_ABNIH5__.RAST.CDS.3183 or Acinetobacter_baumannii_ABNIH5__.RAST.CDS.2827 or Acinetobacter_baumannii_ABNIH5__.RAST.CDS.424 or Acinetobacter_baumannii_ABNIH5__.RAST.CDS.2837 or Acinetobacter_baumannii_ABNIH5__.RAST.CDS.587) | -
acetyl-CoA C-acyltransferase (hexanoyl-CoA) (r) | Acetyl-CoA + Hexanoyl-CoA (n-C6:0CoA) ⇌ 3-Oxooctanoyl-CoA + Coenzyme A | cytosol | 2.3.1.16 | Acinetobacter_baumannii_ABNIH5__.RAST.CDS.2837 or Acinetobacter_baumannii_ABNIH5__.RAST.CDS.1231 or Acinetobacter_baumannii_ABNIH5__.RAST.CDS.2827 or Acinetobacter_baumannii_ABNIH5__.RAST.CDS.587 or Acinetobacter_baumannii_ABNIH5__.RAST.CDS.424 | -
acetyl-CoA C-acyltransferase (octanoyl-CoA) (r) | Acetyl-CoA + Octanoyl-CoA (n-C8:0CoA) ⇌ 3-Oxodecanoyl-CoA + Coenzyme A | cytosol | 2.3.1.16 | Acinetobacter_baumannii_ABNIH5__.RAST.CDS.2827 or Acinetobacter_baumannii_ABNIH5__.RAST.CDS.587 or Acinetobacter_baumannii_ABNIH5__.RAST.CDS.424 or Acinetobacter_baumannii_ABNIH5__.RAST.CDS.2837 or Acinetobacter_baumannii_ABNIH5__.RAST.CDS.1231 | -
acetyl-CoA C-acyltransferase (decanoyl-CoA) (r) | Acetyl-CoA + Decanoyl-CoA (n-C10:0CoA) ⇌ 3-Oxododecanoyl-CoA + Coenzyme A | cytosol | 2.3.1.16 | Acinetobacter_baumannii_ABNIH5__.RAST.CDS.1231 or Acinetobacter_baumannii_ABNIH5__.RAST.CDS.2837 or Acinetobacter_baumannii_ABNIH5__.RAST.CDS.424 or Acinetobacter_baumannii_ABNIH5__.RAST.CDS.587 or Acinetobacter_baumannii_ABNIH5__.RAST.CDS.2827 | -
acetyl-CoA C-acyltransferase (dodecanoyl-CoA) (r) | Acetyl-CoA + Dodecanoyl-CoA (n-C12:0CoA) ⇌ 3-Oxotetradecanoyl-CoA + Coenzyme A | cytosol | 2.3.1.16 | Acinetobacter_baumannii_ABNIH5__.RAST.CDS.424 or Acinetobacter_baumannii_ABNIH5__.RAST.CDS.587 or Acinetobacter_baumannii_ABNIH5__.RAST.CDS.2827 or Acinetobacter_baumannii_ABNIH5__.RAST.CDS.2837 or Acinetobacter_baumannii_ABNIH5__.RAST.CDS.1231 | -
acetyl-CoA C-acyltransferase (tetradecanoyl-CoA) (r) | Acetyl-CoA + Tetradecanoyl-CoA (n-C14:0CoA) ⇌ 3-oxopalmitoyl-CoA(4-) + Coenzyme A | cytosol | 2.3.1.16 | Acinetobacter_baumannii_ABNIH5__.RAST.CDS.2837 or Acinetobacter_baumannii_ABNIH5__.RAST.CDS.1231 or Acinetobacter_baumannii_ABNIH5__.RAST.CDS.424 or Acinetobacter_baumannii_ABNIH5__.RAST.CDS.587 or Acinetobacter_baumannii_ABNIH5__.RAST.CDS.2827 | -
Acetyl Coenzyme A Acp Transacylase | acyl carrier protein + Acetyl-CoA ⇌ Acetyl-ACP + Coenzyme A | cytosol | 2.3.1.38 | Acinetobacter_baumannii_ABNIH5__.RAST.CDS.2056 and unknown gene | -
Malonyl Coenzyme A-Acp Transacylase | acyl carrier protein + Malonyl-CoA ⇌ Coenzyme A + Malonyl-[acyl-carrier protein] | cytosol | 2.3.1.85 | Acinetobacter_baumannii_ABNIH5__.RAST.CDS.2491 or Acinetobacter_baumannii_ABNIH5__.RAST.CDS.3471 | -

Subsystem: Fatty acid oxidation